Cardiolipin Biosynthesis CL(10:0/10:0/18:2(9Z,11Z)/23:0) (SMP0175520, PW177212)

Organism: Homo sapiens
Category: Metabolic

Summary:
Cardiolipin (CL) is an important component of the inner mitochondrial membrane where it constitutes about 20% of the total lipid composition. It is essential for the optimal function of numerous enzymes that are involved in mitochondrial energy metabolism (Wikipedia). Cardiolipin biosynthesis occurs mainly in the mitochondria, but there also exists an alternative synthesis route for CDP-diacylglycerol that takes place in the endoplasmic reticulum. This second route may supplement this pathway. All membrane-localized enzymes are coloured dark green in the image. First, dihydroxyacetone phosphate (or glycerone phosphate) from glycolysis is used by the cytosolic enzyme glycerol-3-phosphate dehydrogenase [NAD(+)] to synthesize sn-glycerol 3-phosphate. Second, the mitochondrial outer membrane enzyme glycerol-3-phosphate acyltransferase esterifies an acyl-group to the sn-1 position of sn-glycerol 3-phosphate to form 1-acyl-sn-glycerol 3-phosphate (lysophosphatidic acid or LPA). Third, the enzyme 1-acyl-sn-glycerol-3-phosphate acyltransferase converts LPA into phosphatidic acid (PA or 1,2-diacyl-sn-glycerol 3-phosphate) by esterifying an acyl-group to the sn-2 position of the glycerol backbone. PA is then transferred to the inner mitochondrial membrane to continue cardiolipin synthesis. Fourth, magnesium-dependent phosphatidate cytidylyltransferase catalyzes the conversion of PA into CDP-diacylglycerol. Fifth, CDP-diacylglycerol--glycerol-3-phosphate 3-phosphatidyltransferase synthesizes phosphatidylglycerophosphate (PGP). Sixth, phosphatidylglycerophosphatase and protein-tyrosine phosphatase dephosphorylates PGP to form phosphatidylglycerol (PG). Last, cardiolipin synthase catalyzes the synthesis of cardiolipin by transferring a phosphatidyl group from a second CDP-diacylglycerol to PG. It requires a divalent metal cation cofactor.

References:
PMID 16678169, PMID 21173190, PMID 22409430, PMID 18238778, PMID 16460752, PMID 24549054, PMID 7772607, PMID 14702039, PMID 17974005